cutin biosynthesis in an organism or community that the file does not name
Subsystem of 376_genome (pavan-kumar-s/community_modelling), a genome-scale metabolic model of an organism or community that the file does not name. It holds 47 reactions and 1 gene.

- ATP + CoA + Butyrate → H+ + AMP + PPi + Butyryl-CoA in the cytosol. Butanoate:CoA ligase (AMP-forming) (EC 6.2.1.3), encoded by NODE_8_175658_177307.
- ATP + CoA + fa1 → AMP + PPi + fa1coa in the cytosol. FACOAL140(ISO) (EC 6.2.1.3), encoded by NODE_8_175658_177307.
- ATP + CoA + fa4 → AMP + PPi + fa4coa in the cytosol. FACOAL150(anteiso) (EC 6.2.1.3), encoded by NODE_8_175658_177307.
- ATP + CoA + fa3 → AMP + PPi + fa3coa in the cytosol. FACOAL150(ISO) (EC 6.2.1.3), encoded by NODE_8_175658_177307.
- ATP + CoA + fa6 → AMP + PPi + fa6coa in the cytosol. FACOAL160(ISO) (EC 6.2.1.3), encoded by NODE_8_175658_177307.
- ATP + CoA + fa12 → AMP + PPi + fa12coa in the cytosol. FACOAL170(anteiso) (EC 6.2.1.3), encoded by NODE_8_175658_177307.
- ATP + CoA + fa11 → AMP + PPi + fa11coa in the cytosol. FACOAL170(ISO) (EC 6.2.1.3), encoded by NODE_8_175658_177307.
- ATP [cytosol] + CoA [cytosol] + H+ [extracellular space] + Decanoate [extracellular space] → 2 H+ [cytosol] + AMP [cytosol] + PPi [cytosol] + Decanoyl-CoA [cytosol]. fatty-acid-CoA ligase (decanoate transport via vectoral Co-A coupling) (EC 6.2.1.3), encoded by NODE_8_175658_177307.
- H2O + Decanoyl-CoA → H+ + CoA + Decanoate in the cytosol. decanoyl-CoA hydrolase (EC 3.1.2.2), no gene assigned.
- ATP + CoA + Decanoate → H+ + AMP + PPi + Decanoyl-CoA in the cytosol. fatty-acid--CoA ligase (decanoate), peroxisomal (EC 6.2.1.3), encoded by NODE_8_175658_177307.
- ATP [cytosol] + CoA [cytosol] + H+ [extracellular space] + ddca [extracellular space] → 2 H+ [cytosol] + AMP [cytosol] + PPi [cytosol] + Lauroyl-CoA [cytosol]. fatty-acid-CoA ligase (dodecanoate transport via vectoral Co-A coupling) (EC 6.2.1.3), encoded by NODE_8_175658_177307.
- H2O + Lauroyl-CoA → H+ + CoA + ddca in the cytosol. lauroyl-CoA hydrolase (EC 3.1.2.2), no gene assigned.
- ATP + CoA + ddca → H+ + AMP + PPi + Lauroyl-CoA in the cytosol. acyl-coenzyme A ligase (EC 6.2.1.3), encoded by NODE_8_175658_177307.
- ATP [cytosol] + CoA [cytosol] + H+ [extracellular space] + Myristic acid [extracellular space] → 2 H+ [cytosol] + AMP [cytosol] + PPi [cytosol] + Myristoyl-CoA [cytosol]. fatty-acid-CoA ligase (tetradecanoate transport via vectoral Co-A coupling) (EC 6.2.1.3), encoded by NODE_8_175658_177307.
- H2O + Myristoyl-CoA → H+ + CoA + Myristic acid in the cytosol. myristoyl-CoA hydrolase (EC 3.1.2.2), no gene assigned.
- ATP + CoA + Myristic acid → H+ + AMP + PPi + Myristoyl-CoA in the cytosol. acyl-coenzyme A ligase (EC 6.2.1.3), encoded by NODE_8_175658_177307.
- ATP [cytosol] + CoA [cytosol] + H+ [extracellular space] + tetradecenoate [extracellular space] → H+ [cytosol] + AMP [cytosol] + PPi [cytosol] + Tetradecenoyl-CoA [cytosol]. fatty-acid-CoA ligase (tetradecenoate transport via vectoral Co-A coupling) (EC 6.2.1.3), encoded by NODE_8_175658_177307.
- ATP [cytosol] + CoA [cytosol] + H+ [extracellular space] + Palmitate [extracellular space] → 2 H+ [cytosol] + AMP [cytosol] + PPi [cytosol] + Palmitoyl-CoA [cytosol]. fatty-acid-CoA ligase (hexadecanoate transport via vectoral Co-A coupling) (EC 6.2.1.3), encoded by NODE_8_175658_177307.
- H2O + Palmitoyl-CoA → H+ + CoA + Palmitate in the cytosol. Palmitoyl-CoA hydrolase (EC 3.1.2.2), no gene assigned.
- ATP + CoA + Palmitate → H+ + AMP + PPi + Palmitoyl-CoA in the cytosol. Palmitate:CoA ligase (AMP-forming) (EC 6.2.1.3), encoded by NODE_8_175658_177307.
- ATP [cytosol] + CoA [cytosol] + H+ [extracellular space] + hexadecenoate [extracellular space] → H+ [cytosol] + AMP [cytosol] + PPi [cytosol] + Hexadecenoyl-CoA [cytosol]. fatty-acid-CoA ligase (hexadecenoate transport via vectoral Co-A coupling) (EC 6.2.1.3), encoded by NODE_8_175658_177307.
- ATP [cytosol] + CoA [cytosol] + H+ [extracellular space] + ocdca [extracellular space] → 2 H+ [cytosol] + AMP [cytosol] + PPi [cytosol] + strcoa [cytosol]. fatty-acid-CoA ligase (octadecanoate transport via vectoral Co-A coupling) (EC 6.2.1.3), encoded by NODE_8_175658_177307.
- H2O + strcoa → H+ + CoA + ocdca in the cytosol. Stearoyl-CoA hydrolase (EC 3.1.2.2), no gene assigned.
- ATP + CoA + ocdca → H+ + AMP + PPi + strcoa in the cytosol. acyl-coenzyme A ligase (EC 6.2.1.3), encoded by NODE_8_175658_177307.
- ATP [cytosol] + CoA [cytosol] + H+ [extracellular space] + octadecenoate [extracellular space] → H+ [cytosol] + AMP [cytosol] + PPi [cytosol] + Octadecenoyl-CoA [cytosol]. fatty-acid-CoA ligase (octadecenoate transport via vectoral Co-A coupling) (EC 6.2.1.3), encoded by NODE_8_175658_177307.
- ATP [cytosol] + CoA [cytosol] + H+ [extracellular space] + Hexanoate [extracellular space] → 2 H+ [cytosol] + AMP [cytosol] + PPi [cytosol] + Hexanoyl-CoA [cytosol]. fatty-acid-CoA ligase (hexanoate transport via vectoral Co-A coupling) (EC 6.2.1.3), encoded by NODE_8_175658_177307.
- ATP [cytosol] + CoA [cytosol] + H+ [extracellular space] + octanoate [extracellular space] → 2 H+ [cytosol] + AMP [cytosol] + PPi [cytosol] + Octanoyl-CoA [cytosol]. fatty-acid-CoA ligase (octanoate transport via vectoral Co-A coupling) (EC 6.2.1.3), encoded by NODE_8_175658_177307.
- ATP + CoA + octanoate → H+ + AMP + PPi + Octanoyl-CoA in the cytosol. octanoyl-CoA ligase (EC 6.2.1.3), encoded by NODE_8_175658_177307.
- ATP + CoA + octadecynoate → AMP + PPi + Octadecynoyl-CoA in the cytosol. fatty-acid--CoA ligase (octadecynoate) (EC 6.2.1.3), encoded by NODE_8_175658_177307.
- ATP + CoA + Fatty acid (Iso-C16:1) ⇌ H+ + AMP + PPi + Iso-C16:1 CoA in the cytosol. fatty-acid--CoA ligase (Iso-C16:1) (EC 6.2.1.3), encoded by NODE_8_175658_177307.
- ATP + CoA + Fatty acid (Anteiso-C17:1) ⇌ H+ + AMP + PPi + Anteiso-C17:1 CoA in the cytosol. fatty-acid--CoA ligase (anteiso-C17:1) (EC 6.2.1.3), encoded by NODE_8_175658_177307.
- ATP + CoA + Fatty acid (Iso-C17:1) ⇌ H+ + AMP + PPi + Iso-C17:1 CoA in the cytosol. fatty-acid--CoA ligase (Iso-C17:1) (EC 6.2.1.3), encoded by NODE_8_175658_177307.
- ATP + CoA + fa1 → AMP + PPi + Iso-C14:0 CoA in the cytosol. fatty-acid--CoA ligase (Iso-C14:0) (EC 6.2.1.3), encoded by NODE_8_175658_177307.
- ATP + CoA + fa4 → AMP + PPi + Anteiso-C15:0 CoA in the cytosol. fatty-acid--CoA ligase (anteiso-C15:0) (EC 6.2.1.3), encoded by NODE_8_175658_177307.
- ATP + CoA + fa3 → AMP + PPi + Iso-C15:0 CoA in the cytosol. fatty-acid--CoA ligase (Iso-C15:0) (EC 6.2.1.3), encoded by NODE_8_175658_177307.
- ATP + CoA + fa6 → AMP + PPi + Iso-C16:0 CoA in the cytosol. fatty-acid--CoA ligase (Iso-C16:0) (EC 6.2.1.3), encoded by NODE_8_175658_177307.
- ATP + CoA + fa11 → AMP + PPi + Iso-C17:0 CoA in the cytosol. fatty-acid--CoA ligase (Iso-C17:0) (EC 6.2.1.3), encoded by NODE_8_175658_177307.
- H2O + Icosanoyl-CoA → 2 H+ + CoA + Arachidic acid in the cytosol. Icosanoyl-CoA hydrolase (EC 3.1.2.2), no gene assigned.
- H2O + Oleoyl-CoA → H+ + CoA + Oleate in the cytosol. Oleoyl-CoA hydrolase (EC 3.1.2.2), no gene assigned.
- ATP + CoA + Oleate → H+ + AMP + PPi + cis-octadec-9-enoyl-coa in the cytosol. acyl coa transferase (c18:1(c9)) (EC 6.2.1.3), encoded by NODE_8_175658_177307.
- H2O + Linoleoyl-CoA → 2 H+ + CoA + Linoleate in the cytosol. Linoleoyl-CoA hydrolase (EC 3.1.2.2), no gene assigned.
- H2O + alpha-Linolenoyl-CoA → 2 H+ + CoA + Linolenate in the cytosol. rxn11713 (EC 3.1.2.2), no gene assigned.
- H2O + (5Z,8Z,11Z,14Z,17Z)-Icosapentaenoyl-CoA → 2 H+ + CoA + Eicosapentaenoic acid in the cytosol. rxn11714 (EC 3.1.2.2), no gene assigned.
- H2O + (4Z,7Z,10Z,13Z,16Z,19Z)-Docosahexaenoyl-CoA → 2 H+ + CoA + Docosahexaenoic acid in the cytosol. rxn11715 (EC 3.1.2.2), no gene assigned.
- H2O + gamma-Linolenoyl-CoA → 2 H+ + CoA + Gamolenic acid in the cytosol. rxn11716 (EC 3.1.2.2), no gene assigned.
- H2O + 8,11,14-Icosatrienoyl-CoA → 2 H+ + CoA + 8,11,14-Icosatrienoate in the cytosol. rxn11717 (EC 3.1.2.2), no gene assigned.
- H2O + Arachidonyl-CoA → 2 H+ + CoA + Arachidonate in the cytosol. rxn11718 (EC 3.1.2.2), no gene assigned.